One subsystem of 777.26 (emmamglass/PATHGENN), a genome-scale metabolic model of Coxiella burnetii: 18 reactions and 14 genes.
The model file names no subsystems; reactions are grouped by the subsystem or pathway that their identifiers have in BiGG, VMH, KEGG or MetaCyc, so a group may be only a fragment of its pathway.
Identifiers like cbu:CBU_0973 are KEGG genes, often of other species, which seem to stand in for this genome's matching genes.

1. Isovaleryl-Coa Dehydrogenase, EC 1.3.8.4, 1.3.99.10, 1.3.99.3
   FAD + Isovaleryl-CoA ⇌ FADH2 + Dimethylacryloyl-CoA  (cytosol)
   Genes: cbu:CBU_0973

2. Enoyl-Coa Hydratase, 3-Hydroxyisovaleryl-Coa Forming, EC 4.2.1.17
   H2O + Dimethylacryloyl-CoA ⇌ 3-Hydroxyisovaleryl-CoA  (cytosol)
   Genes: tmc:LMI_2021 or cbu:CBU_0576

3. Beta-Methylcrotonyl-Coa Carboxylase, EC 6.4.1.4
   ATP + H2CO3 + Dimethylacryloyl-CoA → ADP + Phosphate + H+ + 3-Methylglutaconyl-CoA  (cytosol)
   Genes: cbu:CBU_0975 or cbu:CBU_0977

4. Methylglutaconyl-Coa Hydratase, EC 4.2.1.18
   HMG-CoA ⇌ 3-Methylglutaconyl-CoA + H2O  (cytosol)
   Genes: psl:Psta_0090 or cbu:CBU_0976

5. 3-Hydroxy-2-methylpropanoate:NAD+ oxidoreductase, EC 1.1.1.31, 1.1.1.35
   (2R)-3-hydroxy-2-methylpropanoate + NAD ⇌ NADH + H+ + (2S)-2-methyl-3-oxopropanoate  (cytosol)
   Genes: cbu:CBU_0926 or cbu:CBU_0576

6. Methylmalonate-Semialdehyde Dehydrogenase (Acylating), EC 1.2.1.27
   (2S)-2-methyl-3-oxopropanoate + NAD + CoA ⇌ NADH + CO2 + Propionyl-CoA  (cytosol)
   Genes: cbu:CBU_0927

7. (2S,3S)-3-hydroxy-2-methylbutanoyl-CoA:NAD+ oxidoreductase, EC 1.1.1.178, 1.1.1.35
   2-methyl-3-hydroxy-butyryl-CoA + NAD ⇌ 2-Methylacetoacetyl-CoA + NADH + H+  (cytosol)
   Genes: bsj:UP17_03735 or cbu:CBU_0576

8. L-Valine:NAD+ oxidoreductase(deaminating), EC 1.4.1.-, 1.4.1.23, 1.4.1.9
   L-Valine + H2O + NAD ⇌ NADH + NH3 + H+ + 3-Methyl-2-oxobutanoate  (cytosol)
   Genes: cbs:COXBURSA331_A0755

9. 3-methyl-2-oxobutanoate dehydrogenase, EC 1.2.4.4
   TPP + H+ + 3-Methyl-2-oxobutanoate ⇌ CO2 + 2-Methyl-1-hydroxypropyl-TPP  (cytosol)
   Genes: sta:STHERM_c19760 or sfc:Spiaf_2502

10. 3-methyl-2-oxobutanoate dehydrogenase, 2-Methyl-1-hydroxypropyl-ThPP transforming, EC 1.2.4.4
   2-Methyl-1-hydroxypropyl-TPP + Lipoamide ⇌ TPP + S-(2-Methylpropionyl)-dihydrolipoamide  (cytosol)
   Genes: sta:STHERM_c19760 or sfc:Spiaf_2502

11. 3-methyl-2-oxobutanoate dehydrogenase, 4-Methyl-2-oxopentanoate transforming, EC 1.2.4.4
   TPP + 4MOP + H+ ⇌ 3-Methyl-1-hydroxybutyl-TPP + CO2  (cytosol)
   Genes: sta:STHERM_c19760 or sfc:Spiaf_2502

12. 3-methyl-2-oxobutanoate dehydrogenase, 3-Methyl-2-oxopentanoate transforming, EC 1.2.4.4
   3MOP + TPP + H+ ⇌ 2-Methyl-1-hydroxybutyl-TPP + CO2  (cytosol)
   Genes: sta:STHERM_c19760 or sfc:Spiaf_2502

13. Valine Transaminase, EC 2.6.1.42, 2.6.1.6
   2-Oxoglutarate + L-Valine ⇌ L-Glutamate + 3-Methyl-2-oxobutanoate  (cytosol)
   Genes: cbu:CBU_0418

14. Isoleucine Transaminase, EC 2.6.1.42
   2-Oxoglutarate + L-Isoleucine ⇌ L-Glutamate + 3MOP  (cytosol)
   Genes: cbu:CBU_0418

15. BRANCHED-CHAINAMINOTRANSFERLEU-RXN, EC 2.6.1.42, 2.6.1.6, 2.6.1.67
   2-Oxoglutarate + L-Leucine ⇌ L-Glutamate + 4MOP  (cytosol)
   Genes: cbu:CBU_0418

16. L-leucine:NAD+ oxidoreductase(deaminating), EC 1.4.1.9
   L-Leucine + H2O + NAD ⇌ 4MOP + NADH + NH3 + H+  (cytosol)
   Genes: cbs:COXBURSA331_A0755

17. (S)-3-Hydroxyisobutyryl-CoA hydro-lyase, EC 4.2.1.17
   Methacrylyl-CoA + H2O ⇌ (S)-3-Hydroxyisobutyryl-CoA  (cytosol)
   Genes: tmc:LMI_2021 or cbu:CBU_0576

18. Unsaturated Acyl-Coa Hydratase, EC 4.2.1.17
   2-methyl-3-hydroxy-butyryl-CoA ⇌ Tiglyl-CoA + H2O  (cytosol)
   Genes: tmc:LMI_2021 or cbu:CBU_0576

Genes: cbu:CBU_0927, cbu:CBU_0973, sta:STHERM_c19760, sfc:Spiaf_2502, cbu:CBU_0926, cbu:CBU_0576, psl:Psta_0090, cbu:CBU_0976, bsj:UP17_03735, cbs:COXBURSA331_A0755, cbu:CBU_0418, tmc:LMI_2021, cbu:CBU_0975, cbu:CBU_0977

Subsystem: Valine, leucine and isoleucine degradation